One subsystem of blankName (saracardoso/Metabolic_Models), a genome-scale metabolic model of Homo sapiens: 12 reactions and 6 genes.

1. MAR02281, EC 1.14.19.1
   H+ + myristoyl-CoA + NADPH + O2 -> (9E)-tetradecenoyl-CoA + 2 H2O + NADP+  (cytosol)
   Genes: SCD or SCD5 Closed in the default model.

2. MAR02282, EC 1.14.19.1
   H+ + myristoyl-CoA + NADPH + O2 -> (7Z)-tetradecenoyl-CoA + 2 H2O + NADP+  (cytosol)
   Genes: SCD or SCD5 Closed in the default model.

3. MAR02284, EC 1.14.19.1
   H+ + myristoyl-CoA + NADPH + O2 -> 5-tetradecenoyl-CoA + 2 H2O + NADP+  (cytosol)
   Genes: SCD or SCD5

4. MAR02286, EC 1.14.19.1
   H+ + NADPH + O2 + palmitoyl-CoA -> 2 H2O + NADP+ + palmitoleoyl-CoA  (cytosol)
   Genes: SCD or SCD5 Closed in the default model.

5. MAR02287, EC 1.14.19.1
   H+ + NADPH + O2 + palmitoyl-CoA -> 7-hexadecenoyl-CoA + 2 H2O + NADP+  (cytosol)
   Genes: SCD or SCD5 Closed in the default model.

6. MAR02292, EC 1.14.19.1
   H+ + NADPH + O2 + stearoyl-CoA -> (13Z)-octadecenoyl-CoA + 2 H2O + NADP+  (cytosol)
   Genes: SCD or SCD5 Closed in the default model.

7. MAR02293, EC 1.14.19.1
   H+ + NADPH + O2 + stearoyl-CoA -> cis-vaccenoyl-CoA + 2 H2O + NADP+  (cytosol)
   Genes: SCD or SCD5 Closed in the default model.

8. MAR02294, EC 1.14.19.1
   H+ + NADPH + O2 + stearoyl-CoA -> 2 H2O + NADP+ + oleoyl-CoA  (cytosol)
   Genes: SCD or SCD5 or FADS6 Closed in the default model.

9. MAR02359, EC 1.14.19.-
   H+ + NADPH + O2 + oleoyl-CoA -> (6Z,9Z)-octadecadienoyl-CoA + 2 H2O + NADP+  (cytosol)
   Genes: FADS2 or FADS1 or FADS3 Closed in the default model.

10. MAR02295, EC 1.14.19.1
   H+ + NADPH + O2 + stearoyl-CoA -> (9E)-octadecenoyl-CoA + 2 H2O + NADP+  (cytosol)
   Genes: SCD or SCD5 Closed in the default model.

11. MAR02296, EC 1.14.19.1
   H+ + NADPH + O2 + stearoyl-CoA -> (7Z)-octadecenoyl-CoA + 2 H2O + NADP+  (cytosol)
   Genes: SCD or SCD5

12. MAR02365, EC 1.14.19.-
   (8Z,11Z)-eicosadienoyl-CoA + H+ + NADPH + O2 -> (5Z,8Z,11Z)-eicosatrienoyl-CoA + 2 H2O + NADP+  (cytosol)
   Genes: FADS2 or FADS1 or FADS3 Closed in the default model.

Subsystem: Fatty acid desaturation (even-chain)